One subsystem of KBase model GCF_000025405.2, a genome-scale metabolic model of Pantoea ananatis LMG 20103: 12 reactions and 11 genes.
The model file names no subsystems; reactions are grouped by the subsystem or pathway that their identifiers have in BiGG, VMH, KEGG or MetaCyc, so a group may be only a fragment of its pathway.

1. ATP:pantothenate 4'-phosphotransferase, EC 2.7.1.33
   ATP + PAN <-> ADP + H+ + 4-phosphopantothenate  (cytosol)
   Genes: PANA_RS01095

2. (R)-4'-Phosphopantothenate:L-cysteine ligase, EC 6.3.2.5
   CTP + L-Cysteine + 4-phosphopantothenate -> PPi + CMP + 2 H+ + (R)-4'-Phosphopantothenoyl-L-cysteine  (cytosol)
   Genes: PANA_RS19850

3. N-[(R)-4'-Phosphopantothenoyl]-L-cysteine carboxy-lyase, EC 4.1.1.36
   H+ + (R)-4'-Phosphopantothenoyl-L-cysteine -> CO2 + Phosphopantetheine  (cytosol)
   Genes: PANA_RS19850

4. ATP:pantetheine-4'-phosphate adenylyltransferase, EC 2.7.7.3
   ATP + Phosphopantetheine <-> PPi + Dephospho-CoA  (cytosol)
   Genes: PANA_RS19825

5. ATP:dephospho-CoA 3'-phosphotransferase, EC 2.7.1.24
   ATP + Dephospho-CoA -> ADP + CoA + H+  (cytosol)
   Genes: PANA_RS03770

6. (R)-4'-Phosphopantothenate:L-cysteine ligase, EC 6.3.2.5, 6.3.2.51
   ATP + L-Cysteine + 4-phosphopantothenate -> PPi + AMP + 2 H+ + (R)-4'-Phosphopantothenoyl-L-cysteine  (cytosol)
   Genes: PANA_RS19850

7. (R)-Pantoate:NADP+ 2-oxidoreductase, EC 1.1.1.169
   NADP + Pantoate <-> NADPH + H+ + 2-Dehydropantoate  (cytosol)
   Genes: PANA_RS19410 or (PANA_RS12425 and PANA_RS05045)

8. 5,10-Methylenetetrahydrofolate:3-methyl-2-oxobutanoate hydroxymethyltransferase, EC 2.1.2.11
   H2O + 3-Methyl-2-oxobutanoate + 5-10-Methylenetetrahydrofolate <-> Tetrahydrofolate + 2-Dehydropantoate  (cytosol)
   Genes: PANA_RS03945

9. 2,3-Dihydroxy-3-methylbutanoate:NADP+ oxidoreductase (isomerizing), EC 1.1.1.86
   NADPH + H+ + ALCTT <-> NADP + 2,3-Dihydroxy-isovalerate  (cytosol)
   Genes: PANA_RS19410

10. 2,3-Dihydroxy-3-methylbutanoate hydro-lyase, EC 4.2.1.9
   2,3-Dihydroxy-isovalerate -> H2O + 3-Methyl-2-oxobutanoate  (cytosol)
   Genes: PANA_RS19425

11. [Acyl-carrier-protein] 4'-pantetheine-phosphohydrolase, EC 3.1.4.14
   H2O + ACP -> 2 H+ + Phosphopantetheine + apo-ACP  (cytosol)
   Genes: PANA_RS04950

12. CoA:apo-[acyl-carrier-protein] pantetheinephosphotransferase, EC 2.7.8.-, 2.7.8.7
   CoA + apo-ACP <-> Adenosine 3-5-bisphosphate + ACP  (cytosol)
   Genes: PANA_RS14670

Subsystem: Pantothenate and CoA biosynthesis